Cardiolipin Biosynthesis CL(14:0/20:2(11Z,14Z)/22:5(4Z,7Z,10Z,13Z,16Z)/18:0) (SMP0201819, PW203512)

Organism: Homo sapiens
Category: Metabolite Pathway / Metabolic

Reactions among these elements
1. Dihydroxyacetone phosphate + NADH => Glycerol 3-phosphate + NAD; enzyme: Glycerol-3-phosphate dehydrogenase [NAD(+)], cytoplasmic (GPD1)
2. Tetradecanoyl-CoA  + Glycerol 3-phosphate => Coenzyme A + LysoPA(14:0/0:0); enzyme: Glycerol-3-phosphate acyltransferase (GPAM), glycerol-3-phosphate acyltransferase
3. LysoPA(14:0/0:0) + Eicosadienoyl-CoA => Coenzyme A + PA(14:0/20:2(11Z,14Z)); enzyme: 1-Acyl-sn-glycerol-3-phosphate acyltransferase epsilon

Proteins
Glycerol-3-phosphate dehydrogenase [NAD(+)], cytoplasmic (GPD1, P21695); 1-Acyl-sn-glycerol-3-phosphate acyltransferase epsilon (AGPAT5, Q9NUQ2); Phosphatidate cytidylyltransferase 2 (CDS2, O95674); CDP-diacylglycerol--glycerol-3-phosphate 3-phosphatidyltransferase, mitochondrial (PGS1, Q32NB8); Phosphatidylglycerophosphatase and protein-tyrosine phosphatase 1 (PTPMT1, Q8WUK0); Cardiolipin synthase (CRLS1, Q9UJA2); Glycerol-3-phosphate acyltransferase

Genes in the diagram
GPAM

Metabolites
CDP-DG(22:5(4Z,7Z,10Z,13Z,16Z)/18:0); Coenzyme A; Cytidine monophosphate; Cytidine triphosphate; Dihydroxyacetone phosphate; Eicosadienoyl-CoA; Glycerol 3-phosphate; Hydrogen Ion; LysoPA(14:0/0:0); NAD; NADH; PA(14:0/20:2(11Z,14Z)); PG(16:0/16:0); Phosphate; Pyrophosphate; Tetradecanoyl-CoA ; Water

Description
Cardiolipin (CL) is an important component of the inner mitochondrial membrane where it constitutes about 20% of the total lipid composition. It is essential for the optimal function of numerous enzymes that are involved in mitochondrial energy metabolism (Wikipedia). Cardiolipin biosynthesis occurs mainly in the mitochondria, but there also exists an alternative synthesis route for CDP-diacylglycerol that takes place in the endoplasmic reticulum. This second route may supplement this pathway. All membrane-localized enzymes are coloured dark green in the image. First, dihydroxyacetone phosphate (or glycerone phosphate) from glycolysis is used by the cytosolic enzyme glycerol-3-phosphate dehydrogenase [NAD(+)] to synthesize sn-glycerol 3-phosphate. Second, the mitochondrial outer membrane enzyme glycerol-3-phosphate acyltransferase esterifies an acyl-group to the sn-1 position of sn-glycerol 3-phosphate to form 1-acyl-sn-glycerol 3-phosphate (lysophosphatidic acid or LPA). Third, the enzyme 1-acyl-sn-glycerol-3-phosphate acyltransferase converts LPA into phosphatidic acid (PA or 1,2-diacyl-sn-glycerol 3-phosphate) by esterifying an acyl-group to the sn-2 position of the glycerol backbone. PA is then transferred to the inner mitochondrial membrane to continue cardiolipin synthesis. Fourth, magnesium-dependent phosphatidate cytidylyltransferase catalyzes the conversion of PA into CDP-diacylglycerol. Fifth, CDP-diacylglycerol--glycerol-3-phosphate 3-phosphatidyltransferase synthesizes phosphatidylglycerophosphate (PGP). Sixth, phosphatidylglycerophosphatase and protein-tyrosine phosphatase dephosphorylates PGP to form phosphatidylglycerol (PG). Last, cardiolipin synthase catalyzes the synthesis of cardiolipin by transferring a phosphatidyl group from a second CDP-diacylglycerol to PG. It requires a divalent metal cation cofactor.

References
PMID 16678169, PMID 21173190, PMID 22409430, PMID 18238778, PMID 16460752, PMID 24549054, PMID 7772607, PMID 14702039, PMID 17974005